Pathway: Homologous recombination - Salmonella enterica subsp. enterica serovar Typhi Ty2
KEGG pathway stt03440
Organism: Salmonella enterica subsp. enterica serovar Typhi Ty2 (Prokaryotes > Bacteria > Enterobacteria > Salmonella)
Projected from a reference pathway through KEGG orthologs, so not all of it need apply to this organism.
Class: Genetic Information Processing > Replication and repair

[Genes]
- recJ (t2960): single-stranded DNA-specific exonuclease [K07462; EC 3.1.-.-]
- ssb (t4161): single-strand DNA-binding protein [K03111]
- ssb (t4237): single strand binding protein [K03111]
- recF (t3683): recF protein [K03629]
- recO (t0278): DNA repair protein RecO [K03584]
- recR (t2374): recombination protein RecR [K06187]
- recA (t2730): recA protein [K03553]
- polA (t3621): DNA polymerase I [K02335; EC 2.7.7.7]
- ruvA (t0982): Holliday junction DNA helicase [K03550]
- ruvB (t0983): Holliday junction DNA helicase [K03551; EC 5.6.2.4]
- ruvC (t0979): crossover junction endodeoxyribonuclease [K01159; EC 3.1.21.10]
- recG (t3774): ATP-dependent DNA helicase [K03655; EC 5.6.2.4]
- recB (t2902): exonuclease V subunit [K03582; EC 3.1.11.5]
- recC (t2904): exonuclease V subunit [K03583; EC 3.1.11.5]
- recD (t2901): exonuclease V alpha-subunit [K03581; EC 3.1.11.5]
- dnaE (t0232): DNA polymerase III, alpha chain [K02337; EC 2.7.7.7]
- dnaN (t3682): DNA polymerase III beta-subunit [K02338; EC 2.7.7.7]
- dnaX (t2376): DNA polymerase III subunits gamma and tau [K02343; EC 2.7.7.7]
- holA (t2221): DNA polymerase III, delta subunit [K02340; EC 2.7.7.7]
- holB (t1719): DNA polymerase III, delta' subunit [K02341; EC 2.7.7.7]
- dnaQ (t2601): DNA polymerase III epsilon subunit [K02342; EC 2.7.7.7]
- holE (t1001): DNA polymerase III theta subunit [K02345; EC 2.7.7.7]
- holC (t4511): DNA polymerase III, chi subunit [K02339; EC 2.7.7.7]
- holD (t4600): DNA polymerase III, psi subunit [K02344; EC 2.7.7.7]
- priA (t3523): primosomal protein replication factor [K04066; EC 5.6.2.4]
- priB (t4443): primosomal replication protein N [K02686]
- dnaT (t4587): primosomal protein I [K02317]
